# Cardiolipin Biosynthesis CL(i-13:0/14:0/i-19:0/i-24:0) (SMP0310751, PW316408)

Organism: Mus musculus
Category: Metabolite Pathway / Metabolic
Propagated by homology from PW233356

## Description
Cardiolipin (CL) is an important component of the inner mitochondrial membrane where it constitutes about 20% of the total lipid composition. It is essential for the optimal function of numerous enzymes that are involved in mitochondrial energy metabolism (Wikipedia). Cardiolipin biosynthesis occurs mainly in the mitochondria, but there also exists an alternative synthesis route for CDP-diacylglycerol that takes place in the endoplasmic reticulum. This second route may supplement this pathway. All membrane-localized enzymes are coloured dark green in the image. First, dihydroxyacetone phosphate (or glycerone phosphate) from glycolysis is used by the cytosolic enzyme glycerol-3-phosphate dehydrogenase [NAD(+)] to synthesize sn-glycerol 3-phosphate. Second, the mitochondrial outer membrane enzyme glycerol-3-phosphate acyltransferase esterifies an acyl-group to the sn-1 position of sn-glycerol 3-phosphate to form 1-acyl-sn-glycerol 3-phosphate (lysophosphatidic acid or LPA). Third, the enzyme 1-acyl-sn-glycerol-3-phosphate acyltransferase converts LPA into phosphatidic acid (PA or 1,2-diacyl-sn-glycerol 3-phosphate) by esterifying an acyl-group to the sn-2 position of the glycerol backbone. PA is then transferred to the inner mitochondrial membrane to continue cardiolipin synthesis. Fourth, magnesium-dependent phosphatidate cytidylyltransferase catalyzes the conversion of PA into CDP-diacylglycerol. Fifth, CDP-diacylglycerol--glycerol-3-phosphate 3-phosphatidyltransferase synthesizes phosphatidylglycerophosphate (PGP). Sixth, phosphatidylglycerophosphatase and protein-tyrosine phosphatase dephosphorylates PGP to form phosphatidylglycerol (PG). Last, cardiolipin synthase catalyzes the synthesis of cardiolipin by transferring a phosphatidyl group from a second CDP-diacylglycerol to PG. It requires a divalent metal cation cofactor.

## Proteins
Glycerol-3-phosphate dehydrogenase [NAD(+)], cytoplasmic (Gpd1, P13707); Glycerol-3-phosphate dehydrogenase [NAD(+)], cytoplasmic (Gpd1, Q5DTS5); 1-Acyl-sn-glycerol-3-phosphate acyltransferase epsilon (Agpat5, Q9D1E8); 1-acyl-sn-glycerol-3-phosphate acyltransferase epsilon (Agpat5, Q8CGN6); Phosphatidate cytidylyltransferase 2 (Cds2, Q99L43); Phosphatidate cytidylyltransferase 2 (Cds2, Q6NSU1); CDP-diacylglycerol--glycerol-3-phosphate 3-phosphatidyltransferase, mitochondrial (Pgs1, Q8BHF7); CDP-diacylglycerol--glycerol-3-phosphate 3-phosphatidyltransferase, mitochondrial (Pgs1, Q8R4R7); Phosphatidylglycerophosphatase and protein-tyrosine phosphatase 1 (Ptpmt1, Q66GT5); Phosphatidylglycerophosphatase and protein-tyrosine phosphatase 1 (Ptpmt1, Q9D622); Glycerol-3-phosphate acyltransferase; Cardiolipin synthase

## Genes in the diagram
Gpam, Crls1

## Metabolites
CDP-DG(i-19:0/i-24:0); Coenzyme A; Cytidine monophosphate; Cytidine triphosphate; Dihydroxyacetone phosphate; Glycerol 3-phosphate; Hydrogen Ion; Isotridecanoyl-CoA; LysoPA(i-13:0/0:0); NAD; NADH; PG(16:0/16:0); Phosphate; Pyrophosphate; Tetradecanoyl-CoA ; Water

## Reactions among these elements
1. Dihydroxyacetone phosphate + NADH => Glycerol 3-phosphate + NAD; enzyme: Glycerol-3-phosphate dehydrogenase [NAD(+)], cytoplasmic (Gpd1)
2. Isotridecanoyl-CoA + Glycerol 3-phosphate => Coenzyme A + LysoPA(i-13:0/0:0); enzyme: Glycerol-3-phosphate acyltransferase

## References
PMID 3027100, PMID 3755721, PMID 3015943, PMID 1721057, PMID 16682971, PMID 16141072